Inorganic Ion Transport and Metabolism in Corynebacterium ureicelerivorans IMMIB RIV 2301
Subsystem of EMBL GEMs Corynebacterium ureicelerivorans IMMIB RIV 2301, a genome-scale metabolic model of Corynebacterium ureicelerivorans IMMIB RIV 2301. It holds 34 reactions and 10 genes.
The model file names no subsystems; reactions are grouped by the subsystem or pathway that their identifiers have in BiGG, VMH, KEGG or MetaCyc, so a group may be only a fragment of its pathway.

- ATP [cytosol] + H2O [cytosol] + Fe-enterobactin [periplasm] => ADP [cytosol] + Fe-enterobactin [cytosol] + H+ [cytosol] + Phosphate [cytosol]. Fe-enterobactin transport via ABC system (periplasm) (EC 3.6.3.34), no gene assigned.
- 2 Fe-enterobactin + Reduced FMN => 2 Enterochelin + 2 Fe2+ + FMN + 2 H+ in the cytosol. Fe-enterobactin reduction (Fe(III)-unloading), no gene assigned.
- Fe2+ [cytosol] + H+ [periplasm] => H+ [cytosol] + Fe2+ [periplasm]. Iron (Fe+2) transport out via proton antiport (periplasm), encoded by WP_038610108.1.
- ATP [cytosol] + H2O [cytosol] + Fe2+ [periplasm] => ADP [cytosol] + Fe2+ [cytosol] + H+ [cytosol] + Phosphate [cytosol]. Iron (II) transport via ABC system (periplasm), encoded by WP_038610483.1 or WP_038612756.1.
- Fe2+ [periplasm] => Fe2+ [cytosol]. Iron (+2) transport in via permease (no H+), encoded by WP_038612916.1.
- 4 Fe2+ + 4 H+ + O2 => 4 Fe3+ + 2 H2O in the periplasm. Ferroxidase (EC 1.16.3.1), encoded by WP_084768156.1.
- Enterochelin [periplasm] + H+ [periplasm] => H+ [cytosol] + Enterochelin [extracellular space]. Enterochelin transport (secretion periplasm), no gene assigned.
- ATP [cytosol] + H2O [cytosol] + Hg2+ [cytosol] => ADP [cytosol] + H+ [cytosol] + Phosphate [cytosol] + Hg2+ [periplasm]. Mercury (Hg+2) ABC transporter (periplasm), encoded by WP_038609894.1.
- Hg2+ [cytosol] + H+ [periplasm] => H+ [cytosol] + Hg2+ [periplasm]. Mercury (Hg+2) transport out via proton antiport (periplasm), encoded by WP_038610108.1.
- H+ [periplasm] + Potassium [periplasm] => H+ [cytosol] + Potassium [cytosol]. Potassium transport in via proton symport (periplasm), encoded by WP_038610042.1.
- 2 H+ [cytosol] + Magnesium [periplasm] <=> Magnesium [cytosol] + 2 H+ [periplasm]. Magnesium (Mg+2) transport in/out via proton antiport (periplasm), no gene assigned.
- ATP [cytosol] + H2O [cytosol] + Magnesium [periplasm] => ADP [cytosol] + H+ [cytosol] + Magnesium [cytosol] + Phosphate [cytosol]. Magnesium (Mg+2) ABC transporter (ubtake, periplasm) (EC 3.6.3.2), encoded by WP_038609127.1.
- Ammonium [periplasm] <=> Ammonium [cytosol]. Ammonia reversible transport (periplasm), spontaneous (no gene).
- H+ [periplasm] + Nitrite [periplasm] <=> H+ [cytosol] + Nitrite [cytosol]. Nitrite transport in via proton symport, reversible (periplasm), encoded by WP_038609658.1.
- O2 [periplasm] <=> O2 [cytosol]. O2 transport via diffusion (periplasm), spontaneous (no gene).
- ATP [cytosol] + H2O [cytosol] + Salmochelin-S4-Fe-III [periplasm] => ADP [cytosol] + H+ [cytosol] + Phosphate [cytosol] + Salmochelin-S4-Fe-III [cytosol]. Salmochelin S4 Fe III transport via ABC system periplasm, no gene assigned.
- Reduced FMN + 2 Salmochelin-S4-Fe-III => 2 Fe2+ + FMN + 2 H+ + 2 Salmochelin-S4 in the cytosol. Salmochelin S4 Fe III reduction Fe III unloading, no gene assigned.
- H+ [periplasm] + Salmochelin-S4 [periplasm] => H+ [cytosol] + Salmochelin-S4 [extracellular space]. Salmochelin S4 transport secretion periplasm, no gene assigned.
- ATP [cytosol] + Cadmium [cytosol] + H2O [cytosol] => ADP [cytosol] + H+ [cytosol] + Phosphate [cytosol] + Cadmium [periplasm]. Cadmium (Cd+2) ABC transporter (periplasm) (EC 3.6.3.46), encoded by WP_038609894.1.
- Cadmium [periplasm] => Cadmium [cytosol]. Cadmium (+2) transport in via permease (no H+), encoded by WP_038612916.1.
- Cadmium [cytosol] + H+ [periplasm] => H+ [cytosol] + Cadmium [periplasm]. Cadmium (Cd+2) transport out via proton antiport (periplasm), encoded by WP_038610108.1 or WP_038611225.1.
- ATP [cytosol] + Co2+ [cytosol] + H2O [cytosol] => ADP [cytosol] + H+ [cytosol] + Phosphate [cytosol] + Co2+ [periplasm]. Cobalt (Co+2) ABC transporter (periplasm), encoded by WP_038609894.1.
- Co2+ [periplasm] => Co2+ [cytosol]. Cobalt transport in via permease (no H+), encoded by WP_038612916.1.
- Co2+ [cytosol] + H+ [periplasm] => H+ [cytosol] + Co2+ [periplasm]. Cobalt (Co+2) transport out via proton antiport (periplasm), encoded by WP_038610108.1 or WP_038611225.1.
- ATP [cytosol] + Cu2+ [cytosol] + H2O [cytosol] => ADP [cytosol] + H+ [cytosol] + Phosphate [cytosol] + Cu2+ [periplasm]. Copper (Cu+2) ABC transporter (periplasm) (EC 3.6.3.4), encoded by WP_038609894.1.
- Cu2+ [periplasm] => Cu2+ [cytosol]. Copper transport in via permease (no H+), encoded by WP_038612916.1.
- Mn2+ [cytosol] + H+ [periplasm] => H+ [cytosol] + Mn2+ [periplasm]. Manganese (Mn+2) transport out via proton antiport (periplasm), encoded by WP_038610108.1 or WP_038611225.1.
- Mn2+ [periplasm] => Mn2+ [cytosol]. Manganese transport in via permease (no H+), encoded by WP_038612916.1.
- ATP [cytosol] + H2O [cytosol] + Nickel [cytosol] => ADP [cytosol] + H+ [cytosol] + Phosphate [cytosol] + Nickel [periplasm]. Nickle (Ni+2) ABC transporter (periplasm) (EC 3.6.3.24), encoded by WP_038609894.1.
- Nickel [periplasm] => Nickel [cytosol]. Nickel (+2) transport in via permease (no H+), no gene assigned.
- Nickel [cytosol] + H+ [periplasm] => H+ [cytosol] + Nickel [periplasm]. Nickle (Ni+2) transport out via proton antiport (periplasm), encoded by WP_038610108.1 or WP_038611225.1.
- ATP [cytosol] + H2O [cytosol] + Zinc [cytosol] => ADP [cytosol] + H+ [cytosol] + Phosphate [cytosol] + Zinc [periplasm]. Zinc (Zn+2) ABC transporter, efflux (periplasm) (EC 3.6.3.5), encoded by WP_038609894.1.
- Zinc [periplasm] => Zinc [cytosol]. Zinc transport in via permease (no H+), encoded by WP_038612916.1.
- Zinc [cytosol] + H+ [periplasm] => H+ [cytosol] + Zinc [periplasm]. Zinc (Zn+2) transport out via proton antiport (periplasm), encoded by WP_038610108.1 or WP_038611225.1.